One subsystem of blankName (QuantitativeBiology/ai-hackathon-humangem), a genome-scale metabolic model of Homo sapiens: 10 reactions and 8 genes.

reaction | equation | compartment | EC | gene rule | PMID
Lecithin Retinol Acyltransferase | PC-LD pool + retinol => 2-lysolecithin pool + retinyl-ester | cytosol | - | LRAT | 14596594, 1503811, 15474300
Lecithin Retinol Acyltransferase (11-Cis) | 11-cis-retinol + PC-LD pool => 2-lysolecithin pool + retinyl-ester | cytosol | 1.14.14.1 | - | 1503811
Lecithin Retinol Acyltransferase (9-Cis) | 9-cis-retinol + PC-LD pool => 2-lysolecithin pool + Fatty Acid 9-Cis-Retinol | cytosol | 5.4.99.7 | - | 1503811
Retinol Dehydrogenase (9-Cis, NADPH) | 9-cis-retinol + NADP+ => 9-cis-retinal + H+ + NADPH | cytosol | 1.1.1.105 | RDH11 or RDH8 or RDH12 or RDH13 or SDR16C5 or RDH14 | 12226107, 12372410, 12435598, 1503811, 15258582, 15322982
MAR02993 | 9-cis-retinal + H+ + NADPH + O2 => 4-OH-retinal + H2O + NADP+ | cytosol | 2.5.1.18 | - | 9647871
MAR02960 | 11-cis-retinal + H+ + NADPH + O2 => 4-OH-9-cis-retinal + H2O + NADP+ | cytosol | 2.5.1.18 | - | 9647871
Glucuronosyltransferase | UDP-glucuronate + Rac-5,6-Epoxy-Retinoate => rac-5,6-epoxy-retinoyl-beta-D-glucuronide + UDP | cytosol | 2.4.1.17 | UGT1A1 | 10702251
MAR03036 | H2O + 2 NAD+ + Vitamin A2 <=> 3 H+ + 2 NADH + All-Trans-3,4-Didehydroretinoate | cytosol | 1.14.99.1 | - | 9647871
MAR03041 | 13,14-Epoxy-Retinol <=> 14-Hydroxy-4,14-Retro-Retinol | cytosol | 2.1.1.6 | - | 9647871
MAR03131 | H2O + 13,14-Epoxy-Retinol <=> 13,14-Dihydroxy-Retinol | cytosol | - | - | 7642543

Subsystem: Vitamin A metabolism